Pathway: Arginine and proline metabolism - Pseudomonas sp. HS6
KEGG pathway pshs00330
Organism: Pseudomonas sp. HS6 (Prokaryotes > Bacteria > other Gammaproteobacteria > Pseudomonas)
The steps and any description are KEGG's general ones. This genome's genes are matched to them by orthology.
Class: Metabolism > Amino acid metabolism

Arginine succinyltransferase pathway, arginine => glutamate (module M00879, complete in this genome)
1) L-Arginine => N2-Succinyl-L-arginine. Succinyl-CoA + L-Arginine <=> CoA + N2-Succinyl-L-arginine (R00832, EC 2.3.1.109). Catalysed by arginine N-succinyltransferase: astA (JJN09_11010), JJN09_11015, aruF (JJN09_14825), astA (JJN09_14830).
2) N2-Succinyl-L-arginine => N2-Succinyl-L-ornithine. N2-Succinyl-L-arginine + 2 H2O <=> N2-Succinyl-L-ornithine + CO2 + 2 Ammonia (R04189, EC 3.5.3.23). Catalysed by succinylarginine dihydrolase: astB (JJN09_14840).
3) N2-Succinyl-L-ornithine => N-Succinyl-L-glutamate 5-semialdehyde. N2-Succinyl-L-ornithine + 2-Oxoglutarate <=> N-Succinyl-L-glutamate 5-semialdehyde + L-Glutamate (R04217, EC 2.6.1.81). Catalysed by succinylornithine aminotransferase: JJN09_14820.
4) N-Succinyl-L-glutamate 5-semialdehyde => N-Succinyl-L-glutamate. N-Succinyl-L-glutamate 5-semialdehyde + NAD+ + H2O <=> N-Succinyl-L-glutamate + NADH + H+ (R05049, EC 1.2.1.71). Catalysed by succinylglutamic semialdehyde dehydrogenase: astD (JJN09_14835).
5) N-Succinyl-L-glutamate => L-Glutamate. N-Succinyl-L-glutamate + H2O <=> L-Glutamate + Succinate (R00411, EC 3.5.1.96). Catalysed by succinylglutamate desuccinylase: astE (JJN09_14850).

Polyamine biosynthesis, arginine => agmatine => putrescine => spermidine (module M00133, complete in this genome)
1) L-Arginine => Agmatine. L-Arginine <=> Agmatine + CO2 (R00566, EC 4.1.1.19). Catalysed by arginine decarboxylase: JJN09_11785; arginine decarboxylase: speA (JJN09_15325).
2) Agmatine => Putrescine. Agmatine + H2O <=> Putrescine + Urea (R01157, EC 3.5.3.11). Catalysed by agmatinase: speB (JJN09_06370).
3) New starting compound: S-Adenosyl-L-methionine => S-Adenosylmethioninamine. S-Adenosyl-L-methionine + H+ <=> S-Adenosylmethioninamine + CO2 (R00178, EC 4.1.1.50). Catalysed by S-adenosylmethionine decarboxylase: speD (JJN09_20155).
4) S-Adenosylmethioninamine + Putrescine => Spermidine. S-Adenosylmethioninamine + Putrescine <=> 5'-Methylthioadenosine + Spermidine (R01920, EC 2.5.1.16). Catalysed by spermidine synthase: speE (JJN09_28855).

Proline biosynthesis, glutamate => proline (module M00015, complete in this genome)
1) L-Glutamate => L-Glutamyl 5-phosphate. ATP + L-Glutamate <=> ADP + L-Glutamyl 5-phosphate (R00239, EC 2.7.2.11). Catalysed by glutamate 5-kinase: JJN09_21985.
2) L-Glutamyl 5-phosphate => L-Glutamate 5-semialdehyde. L-Glutamate 5-semialdehyde + Orthophosphate + NADP+ <=> L-Glutamyl 5-phosphate + NADPH + H+ (R03313, EC 1.2.1.41). Catalysed by glutamate-5-semialdehyde dehydrogenase: JJN09_08030, JJN09_22605.
3) L-Glutamate 5-semialdehyde <=> (S)-1-Pyrroline-5-carboxylate. L-Glutamate 5-semialdehyde <=> (S)-1-Pyrroline-5-carboxylate + H2O (R03314). Non-enzymatic.
4) (S)-1-Pyrroline-5-carboxylate <=> L-Proline. L-Proline + NADP+ <=> (S)-1-Pyrroline-5-carboxylate + NADPH + H+ (R01251, EC 1.5.1.2). Catalysed by pyrroline-5-carboxylate reductase: JJN09_21195.

Proline degradation, proline => glutamate (module M00970, complete in this genome)
1) L-Proline => (S)-1-Pyrroline-5-carboxylate. L-Proline + Quinone <=> (S)-1-Pyrroline-5-carboxylate + Hydroquinone (R01253, EC 1.5.5.2). Catalysed by RHH-type transcriptional regulator, proline utilization regulon repressor / proline dehydrogenase / delta 1-pyrroline-5-carboxylate dehydrogenase: putA (JJN09_16215).
2) (S)-1-Pyrroline-5-carboxylate <=> L-Glutamate 5-semialdehyde. L-Glutamate 5-semialdehyde <=> (S)-1-Pyrroline-5-carboxylate + H2O (R03314). Non-enzymatic.
3) L-Glutamate 5-semialdehyde => L-Glutamate. L-Glutamate 5-semialdehyde + NADP+ + H2O <=> L-Glutamate + NADPH + H+ (R13148, EC 1.2.1.88). Catalysed by RHH-type transcriptional regulator, proline utilization regulon repressor / proline dehydrogenase / delta 1-pyrroline-5-carboxylate dehydrogenase: putA.

GABA biosynthesis, prokaryotes, putrescine => GABA (module M00136, partly present)
1) Putrescine => gamma-L-Glutamylputrescine. Reaction R07414. No gene is listed for this step.
2) gamma-L-Glutamylputrescine => gamma-Glutamyl-gamma-aminobutyraldehyde. gamma-L-Glutamylputrescine + H2O + Oxygen <=> gamma-Glutamyl-gamma-aminobutyraldehyde + Ammonia + Hydrogen peroxide (R07415, EC 1.4.3.-). Catalysed by gamma-glutamylputrescine oxidase: JJN09_05250, JJN09_11465, JJN09_11535, JJN09_19195, JJN09_23610.
3) gamma-Glutamyl-gamma-aminobutyraldehyde => 4-(L-gamma-Glutamylamino)butanoate. gamma-Glutamyl-gamma-aminobutyraldehyde + NAD+ + H2O <=> 4-(L-gamma-Glutamylamino)butanoate + NADH + H+ (R07417, EC 1.2.1.99). Catalysed by 4-(gamma-glutamylamino)butanal dehydrogenase: JJN09_22400. Alternatively: gamma-Glutamyl-gamma-aminobutyraldehyde + NADP+ + H2O <=> 4-(L-gamma-Glutamylamino)butanoate + NADPH + H+ (R07418, EC 1.2.1.99). Catalysed by 4-(gamma-glutamylamino)butanal dehydrogenase: JJN09_22400.
4) 4-(L-gamma-Glutamylamino)butanoate => 4-Aminobutanoate. Reaction R07419. No gene is listed for this step.

GABA biosynthesis, eukaryotes, putrescine => GABA (module M00135, partly present)
1) Putrescine => N-Acetylputrescine. Reaction R01156. No gene is listed for this step.
2) N-Acetylputrescine => N4-Acetylaminobutanal. N-Acetylputrescine + H2O + Oxygen <=> N4-Acetylaminobutanal + Ammonia + Hydrogen peroxide (R04025, EC 1.4.3.4). Catalysed by monoamine oxidase: JJN09_21030.
3) N4-Acetylaminobutanal => 4-Acetamidobutanoate. N4-Acetylaminobutanal + NAD+ + H2O <=> 4-Acetamidobutanoate + NADH + H+ (R05050, EC 1.2.1.3). Catalysed by aldehyde dehydrogenase (NAD+): JJN09_12445.
4) 4-Acetamidobutanoate => 4-Aminobutanoate. Reaction R01987. No gene is listed for this step.

Further reactions
- (S)-1-Pyrroline-5-carboxylate <=> L-Proline. L-Proline + NAD+ <=> (S)-1-Pyrroline-5-carboxylate + NADH + H+ (R01248, EC 1.5.1.2). Catalysed by pyrroline-5-carboxylate reductase: JJN09_21195.
- L-Ornithine => Putrescine. L-Ornithine <=> Putrescine + CO2 (R00670, EC 4.1.1.17). Catalysed by ornithine decarboxylase: JJN09_03330.
- 4-Guanidinobutanamide => 4-Guanidinobutanoate. 4-Guanidinobutanamide + H2O <=> 4-Guanidinobutanoate + Ammonia (R03180, EC 3.5.1.4). Catalysed by amidase: JJN09_00845, JJN09_07425, JJN09_08760.
- 4-Guanidinobutanoate <=> 4-Aminobutanoate. 4-Guanidinobutanoate + H2O <=> 4-Aminobutanoate + Urea (R01990, EC 3.5.3.7). Catalysed by guanidinobutyrase: speB (JJN09_00035).
- L-Arginine => 5-Guanidino-2-oxopentanoate. L-Arginine + Pyruvate <=> 5-Guanidino-2-oxopentanoate + L-Alanine (R08197, EC 2.6.1.84). Catalysed by arginine:pyruvate transaminase: JJN09_04920.
- 4-Guanidinobutanal => 4-Guanidinobutanoate. 4-Guanidinobutanal + NAD+ + H2O <=> 4-Guanidinobutanoate + NADH + H+ (R03177, EC 1.2.1.54). Catalysed by 4-guanidinobutyraldehyde dehydrogenase / NAD-dependent aldehyde dehydrogenase: JJN09_11460, JJN09_19240.
- Agmatine => N-Carbamoylputrescine. Agmatine + H2O <=> N-Carbamoylputrescine + Ammonia (R01416, EC 3.5.3.12). Catalysed by agmatine deiminase: aguA (JJN09_11595), JJN09_12855, JJN09_12870, aguA (JJN09_25480).
- N-Carbamoylputrescine => Putrescine. N-Carbamoylputrescine + H2O <=> Putrescine + CO2 + Ammonia (R01152, EC 3.5.1.53). Catalysed by N-carbamoylputrescine amidase: aguB (JJN09_12860).
- 4-Aminobutyraldehyde => 4-Aminobutanoate. 4-Aminobutyraldehyde + NADP+ + H2O <=> 4-Aminobutanoate + NADPH + H+ (R01986, EC 1.2.1.3). Catalysed by aldehyde dehydrogenase (NAD+): JJN09_12445.
- 4-Aminobutyraldehyde => 4-Aminobutanoate. 4-Aminobutyraldehyde + NAD+ + H2O <=> 4-Aminobutanoate + NADH + H+ (R02549, EC 1.2.1.19, 1.2.1.3, 1.2.1.-). Catalysed by aldehyde dehydrogenase (NAD+): JJN09_12445; aminobutyraldehyde dehydrogenase: JJN09_02105, JJN09_02130; 4-guanidinobutyraldehyde dehydrogenase / NAD-dependent aldehyde dehydrogenase: JJN09_11460, JJN09_19240.
- Putrescine => 4-Aminobutyraldehyde. Putrescine + Pyruvate <=> 4-Aminobutyraldehyde + L-Alanine (R08714, EC 2.6.1.113). Catalysed by putrescine---pyruvate transaminase: JJN09_18495, JJN09_22395.
- Creatinine => N-Methylhydantoin. Creatinine + H2O <=> N-Methylhydantoin + Ammonia (R02922, EC 3.5.4.21). Catalysed by cytosine/creatinine deaminase: codA (JJN09_09990).
- L-Glutamate 5-semialdehyde => L-Glutamate. L-Glutamate 5-semialdehyde + NAD+ + H2O <=> L-Glutamate + NADH + H+ (R00245, EC 1.2.1.88). Catalysed by RHH-type transcriptional regulator, proline utilization regulon repressor / proline dehydrogenase / delta 1-pyrroline-5-carboxylate dehydrogenase: putA.
- (S)-1-Pyrroline-5-carboxylate => L-Glutamate. (S)-1-Pyrroline-5-carboxylate + NAD+ + 2 H2O <=> L-Glutamate + NADH + H+ (R00707, EC 1.2.1.88). Catalysed by RHH-type transcriptional regulator, proline utilization regulon repressor / proline dehydrogenase / delta 1-pyrroline-5-carboxylate dehydrogenase: putA.
- L-1-Pyrroline-3-hydroxy-5-carboxylate => Hydroxyproline. Hydroxyproline + NAD+ <=> L-1-Pyrroline-3-hydroxy-5-carboxylate + NADH + H+ (R03291, EC 1.5.1.2). Catalysed by pyrroline-5-carboxylate reductase: JJN09_21195.
- L-1-Pyrroline-3-hydroxy-5-carboxylate => Hydroxyproline. Hydroxyproline + NADP+ <=> L-1-Pyrroline-3-hydroxy-5-carboxylate + NADPH + H+ (R03293, EC 1.5.1.2). Catalysed by pyrroline-5-carboxylate reductase: JJN09_21195.
- L-4-Hydroxyglutamate semialdehyde => L-erythro-4-Hydroxyglutamate. L-erythro-4-Hydroxyglutamate + NADH + H+ <=> L-4-Hydroxyglutamate semialdehyde + NAD+ + H2O (R05051, EC 1.2.1.88). Catalysed by RHH-type transcriptional regulator, proline utilization regulon repressor / proline dehydrogenase / delta 1-pyrroline-5-carboxylate dehydrogenase: putA.
- L-erythro-4-Hydroxyglutamate => (4R)-4-Hydroxy-2-oxoglutarate. L-erythro-4-Hydroxyglutamate + 2-Oxoglutarate <=> (4R)-4-Hydroxy-2-oxoglutarate + L-Glutamate (R05052, EC 2.6.1.1). Catalysed by aspartate aminotransferase: JJN09_29175.
- L-1-Pyrroline-3-hydroxy-5-carboxylate => L-erythro-4-Hydroxyglutamate. L-1-Pyrroline-3-hydroxy-5-carboxylate + NAD+ + 2 H2O <=> L-erythro-4-Hydroxyglutamate + NADH + H+ (R04444, EC 1.2.1.88). Catalysed by RHH-type transcriptional regulator, proline utilization regulon repressor / proline dehydrogenase / delta 1-pyrroline-5-carboxylate dehydrogenase: putA.
- L-1-Pyrroline-3-hydroxy-5-carboxylate => L-erythro-4-Hydroxyglutamate. L-1-Pyrroline-3-hydroxy-5-carboxylate + NADP+ + 2 H2O <=> L-erythro-4-Hydroxyglutamate + NADPH + H+ (R04445, EC 1.2.1.88). Catalysed by RHH-type transcriptional regulator, proline utilization regulon repressor / proline dehydrogenase / delta 1-pyrroline-5-carboxylate dehydrogenase: putA.
- Peptide => L-Proline. Peptide + H2O <=> L-Proline + Peptide (R00135, EC 3.4.11.5). Catalysed by proline iminopeptidase: JJN09_09190, pip (JJN09_16625).

Modules complete in this genome
- Polyamine biosynthesis, arginine => agmatine => putrescine => spermidine (M00133)
- Proline biosynthesis, glutamate => proline (M00015)
- Arginine succinyltransferase pathway, arginine => glutamate (M00879)
- Proline degradation, proline => glutamate (M00970)
